169292.0 (lanl/friendlyNets): Starch and sucrose metabolism
Organism: Corynebacterium aurimucosum
7 reactions and 5 genes.
The model file names no subsystems; reactions are grouped by the subsystem or pathway that their identifiers have in BiGG, VMH, KEGG or MetaCyc, so a group may be only a fragment of its pathway.

reaction | equation | compartment | EC | gene rule | PMID
Maltose alpha-D-glucosylmutase | Maltose ⇌ TRHL | cytosol | 5.4.99.16 | WP_201828647.1 | -
ATP:alpha-D-glucose-1-phosphate adenylyltransferase | ATP + Glucose-1-phosphate → ADPglucose + PPi | cytosol | 2.7.7.27 | WP_070443154.1 | -
Maltose:phosphate 1-beta-D-glucosyltransferase | Phosphate + Maltose ⇌ beta-D-Glucose 1-phosphate + D-Glucose | cytosol | 2.4.1.8 | WP_201827852.1 | -
Amylomaltase (maltotetraose) | Maltose + Maltotetraose ⇌ D-Glucose + Maltopentaose | cytosol | 2.4.1.25, 2.4.1.8, 3.2.1.20 | WP_236659398.1 | -
Amylomaltase (maltopentaose) | Maltose + Maltopentaose ⇌ Maltohexaose + D-Glucose | cytosol | 2.4.1.25, 2.4.1.8, 3.2.1.20 | WP_236659398.1 | -
Amylomaltase (maltotriose) | Maltose + Amylotriose ⇌ D-Glucose + Maltotetraose | cytosol | 2.4.1.25, 2.4.1.8, 3.2.1.20 | WP_236659398.1 | -
Trehalose-6-phosphate phosphohydrolase | Trehalose 6-phosphate + H2O → Phosphate + TRHL | cytosol | 3.1.3.12 | WP_070445997.1 | -